1624.0 (lanl/friendlyNets): Valine, leucine and isoleucine biosynthesis
Organism: Ligilactobacillus salivarius
5 reactions and 1 gene.
The model file names no subsystems; reactions are grouped by the subsystem or pathway that their identifiers have in BiGG, VMH, KEGG or MetaCyc, so a group may be only a fragment of its pathway.

1. pyruvate:2-oxobutanoate acetaldehydetransferase (decarboxylating) (rxn08043_c0), EC 2.2.1.6
   Pyruvate + H+ + 2-Oxobutyrate => 2-Aceto-2-hydroxybutanoate + CO2  (cytosol)
   Genes: WP_003700881.1

2. (S)-2-Aceto-2-hydroxybutanoate:NADP+ oxidoreductase (isomerizing) (rxn03436_c0), EC 1.1.1.86, 5.4.99.3
   2-Aceto-2-hydroxybutanoate => (R)-3-Hydroxy-3-methyl-2-oxopentanoate  (cytosol)

3. (R)-2,3-Dihydroxy-3-methylpentanoate:NADP+ oxidoreductase (isomerizing) (rxn03435_c0), EC 1.1.1.86
   NADPH + H+ + (R)-3-Hydroxy-3-methyl-2-oxopentanoate => 2,3-Dihydroxy-3-methylvalerate + NADP  (cytosol)

4. (R)-2,3-Dihydroxy-3-methylpentanoate hydro-lyase (rxn03437_c0), EC 4.2.1.9
   2,3-Dihydroxy-3-methylvalerate => H2O + 3MOP  (cytosol)

5. 2-Oxo-4-methyl-3-carboxypentanoate decarboxylation (rxn01208_c0)
   2-isopropyl-3-oxosuccinate + H+ => CO2 + 4MOP  (cytosol)